Reactions with no subsystem in Fournierella massiliensis AM2
Subsystem of EMBL GEMs Fournierella massiliensis AM2, a genome-scale metabolic model of Fournierella massiliensis AM2. It holds 8 reactions and 9 genes.

1. Alcohol dehydrogenase (propanol) (ALCD3), EC 1.1.1.202
   NAD+ + 1-Propanol <=> H+ + NADH + Propanal  (cytosol)
   Genes: WP_058964447.1

2. Alcohol dehydrogenase (butanol) NADP depnedent (ALCD4y), EC 1.1.1, 1.1.1.-, 1.1.1.1
   NADP+ + Butanol => Butanal + H+ + NADPH  (cytosol)
   Genes: ACESYO_RS14895

3. Cysteine lyase (nadph) (CYSLY3)
   L-Cysteine + H+ + NADPH => L-Alanine + Hydrogen sulfide + NADP+  (cytosol)
   Genes: ACESYO_RS02150

4. Biomass reaction (Growth)
   0.000215957 10-Formyltetrahydrofolate + 0.497466 L-Alanine + 0.000215957 S-Adenosyl-L-methionine + 0.286451 L-Arginine + 0.233442 L-Asparagine + 0.233442 L-Aspartate + 52.4155 ATP + 0.00504062 Calcium + 0.00504062 Chloride + 0.000557809 CoA + 9.68419e-05 Co2+ + 0.129292 CTP + 0.000686609 Cu2+ + 0.0886878 L-Cysteine + 0.0253397 DATP + 0.0261638 DCTP + 0.0261638 DGTP + 0.0253397 DTTP + 0.000215957 FAD + 0.00650293 Fe2+ + 0.00756142 Fe3+ + 0.254849 L-Glutamine + 0.254849 L-Glutamate + 0.59329 Glycine + 0.208303 GTP + 47.0666 H2O + 0.0917461 L-Histidine + 0.281354 L-Isoleucine + 0.189029 Potassium + 0.436303 L-Leucine + 0.332324 L-Lysine + 0.148832 L-Methionine + 0.00840103 Magnesium + 0.000215957 5,10-Methylenetetrahydrofolate + 0.000669178 Mn2+ + 9.68419e-05 Menaquinol 8 + 0.00177318 NAD+ + 0.000432883 NADP+ + 0.179414 L-Phenylalanine + 0.214074 L-Proline + 0.000215957 Pyridoxal 5'-phosphate + 0.000215957 Riboflavin + 0.208977 L-Serine + 0.004201 Sulfate + 0.000215957 5,6,7,8-Tetrahydrofolate + 0.000215957 Thiamine diphosphate + 0.245675 L-Threonine + 0.0550478 L-Tryptophan + 0.133541 L-Tyrosine + 0.0968419 Undecaprenyl-diphospho-N-acetylmuramoyl-(N-acetylglucosamine)-L-ala-D-glu-meso-2,6-diaminopimeloyl-D-ala-D-ala + 0.139553 UTP + 0.409798 L-Valine + 0.000330231 Zinc => 52.2462 ADP + 52.2462 H+ + 52.242 Phosphate + 0.749462 Diphosphate  (cytosol)

5. NADH oxidase (NOX), EC 1.6.3.3
   H+ + NADH + O2 => Hydrogen peroxide + NAD+  (cytosol)
   Genes: ACESYO_RS14410 and ACESYO_RS14415

6. Phosphoglycerate mutase (PGM_1), EC 5.4.2.12
   3-Phospho-D-glycerate <=> D-Glycerate 2-phosphate  (cytosol)
   Genes: gpmI or WP_058964195.1

7. Ferredoxin : nadp reductase (FRNDPR2r_1)
   H+ + NADH + 2 NADP+ + Ferredoxin (reduced form 4:2) => NAD+ + 2 NADPH + Ferredoxin (oxidized form 4:2)  (cytosol)
   Genes: WP_058966341.1

8. Pyruvate synthase (POR_2)
   CoA + Pyruvate + Ferredoxin (oxidized form 4:2) <=> Acetyl-CoA + CO2 + H+ + Ferredoxin (reduced form 4:2)  (cytosol)
   Genes: WP_058963418.1

Genes: WP_058964447.1, ACESYO_RS14895, ACESYO_RS02150, WP_058966341.1, ACESYO_RS14410, ACESYO_RS14415, gpmI, WP_058964195.1, WP_058963418.1